Cardiolipin Biosynthesis CL(a-13:0/i-12:0/i-18:0/a-15:0) (SMP0045474, PW046380)

Organism: Homo sapiens
Category: Disease

Description
Cardiolipin (CL) is an important component of the inner mitochondrial membrane where it constitutes about 20% of the total lipid composition. It is essential for the optimal function of numerous enzymes that are involved in mitochondrial energy metabolism. (Wikipedia) Cardiolipin biosynthesis occurs mainly in the mitochondria, but there also exists an alternative synthesis route for CDP-diacylglycerol that takes place in the endoplasmic reticulum. This second route may supplement this pathway. All membrane-localized enzymes are coloured dark green in the image. First, dihydroxyacetone phosphate (or glycerone phosphate) from glycolysis is used by the cytosolic enzyme glycerol-3-phosphate dehydrogenase [NAD(+)] to synthesize sn-glycerol 3-phosphate. Second, the mitochondrial outer membrane enzyme glycerol-3-phosphate acyltransferase esterifies an acyl-group to the sn-1 position of sn-glycerol 3-phosphate to form 1-acyl-sn-glycerol 3-phosphate (lysophosphatidic acid or LPA). Third, the enzyme 1-acyl-sn-glycerol-3-phosphate acyltransferase converts LPA into phosphatidic acid (PA or 1,2-diacyl-sn-glycerol 3-phosphate) by esterifying an acyl-group to the sn-2 position of the glycerol backbone. PA is then transferred to the inner mitochondrial membrane to continue cardiolipin synthesis. Fourth, magnesium-dependent phosphatidate cytidylyltransferase catalyzes the conversion of PA into CDP-diacylglycerol. Fifth, CDP-diacylglycerol--glycerol-3-phosphate 3-phosphatidyltransferase synthesizes phosphatidylglycerophosphate (PGP). Sixth, phosphatidylglycerophosphatase and protein-tyrosine phosphatase dephosphorylates PGP to form phosphatidylglycerol (PG). Last, cardiolipin synthase catalyzes the synthesis of cardiolipin by transferring a phosphatidyl group from a second CDP-diacylglycerol to PG. It requires a divalent metal cation cofactor. Newly synthesized cardiolipins undergo remodeling, a process carried out by the enzyme tafazzin. A mutated tafazzin gene disrupts this post-synthetic remodeling and causes Barth syndrome (BTHS), an X-linked human disease (PMID: 16973164). BTHS patients seem to lack acyl specificity and consequently, many potential cardiolipin species can exist (PMID: 16226238).

Reactions
1. NADH + Dihydroxyacetone phosphate + Hydrogen Ion => NAD + Glycerol 3-phosphate; enzyme: Glycerol-3-phosphate dehydrogenase [NAD(+)], cytoplasmic (GPD1)
2. Anteisotridecanoyl-CoA + Glycerol 3-phosphate => Coenzyme A + LPA(a-13:0/0:0); enzyme: Glycerol-3-phosphate acyltransferase 1, mitochondrial (GPAM)
3. Isododecanoyl-CoA + LPA(a-13:0/0:0) => Coenzyme A + PA(a-13:0/i-12:0); enzyme: 1-acyl-sn-glycerol-3-phosphate acyltransferase epsilon (AGPAT5)
4. PA(a-13:0/i-12:0) + Cytidine triphosphate => CDP-DG(a-13:0/i-12:0) + Pyrophosphate; enzyme: Phosphatidate cytidylyltransferase 2 (CDS2); EC 2.7.7.41
5. CDP-DG(a-13:0/i-12:0) + Glycerol 3-phosphate => Cytidine monophosphate + PGP(a-13:0/i-12:0); enzyme: CDP-diacylglycerol--glycerol-3-phosphate 3-phosphatidyltransferase, mitochondrial (PGS1); EC 2.7.8.5
6. Water + PGP(a-13:0/i-12:0) => PG(a-13:0/i-12:0) + Phosphate; enzyme: Phosphatidylglycerophosphatase and protein-tyrosine phosphatase 1 (PTPMT1)
7. CDP-DG(i-18:0/a-15:0) + PG(a-13:0/i-12:0) => Cytidine monophosphate + CL(a-13:0/i-12:0/i-18:0/a-15:0); enzyme: Cardiolipin synthase (CRLS1)

Linked pathways
Glycolysis via Dihydroxyacetone phosphate

Proteins
Phosphatidate cytidylyltransferase 2 (CDS2, O95674); Cardiolipin synthase (CRLS1, Q9UJA2); CDP-diacylglycerol--glycerol-3-phosphate 3-phosphatidyltransferase, mitochondrial (PGS1, Q32NB8); Glycerol-3-phosphate acyltransferase 1, mitochondrial (GPAM, Q9HCL2); Glycerol-3-phosphate dehydrogenase [NAD(+)], cytoplasmic (GPD1, P21695); Phosphatidylglycerophosphatase and protein-tyrosine phosphatase 1 (PTPMT1, Q8WUK0); 1-acyl-sn-glycerol-3-phosphate acyltransferase epsilon (AGPAT5, Q9NUQ2)

Metabolites
Anteisotridecanoyl-CoA; CDP-DG(a-13:0/i-12:0); CDP-DG(i-18:0/a-15:0); CL(a-13:0/i-12:0/i-18:0/a-15:0); Coenzyme A; Cytidine monophosphate; Cytidine triphosphate; Dihydroxyacetone phosphate; Glycerol 3-phosphate; Hydrogen Ion; Isododecanoyl-CoA; LPA(a-13:0/0:0); NAD; NADH; PA(a-13:0/i-12:0); PG(a-13:0/i-12:0); PGP(a-13:0/i-12:0); Phosphate; Pyrophosphate; Water

References
PMID 16678169, PMID 21173190, PMID 22409430, PMID 18238778, PMID 16460752, PMID 24549054, PMID 7772607, PMID 14702039, PMID 17974005